Generic genome-scale metabolic model of Homo sapiens (WalhoutLab/eFPA): Beta oxidation of poly-unsaturated fatty acids (mitochondrial)
Organism: Homo sapiens
22 reactions and 11 genes.

1. HMR_1174, EC 2.3.1.16, 1.1.1.211
   3-oxo-10(R)-hydroxy-octadeca-(6E,8E,12Z)-trienoate + CoA => 8(R)-hydroxy-hexadeca-(4E,6E,10Z)-trienoate + acetyl-CoA  (mitochondria)
   Genes: HADHA and HADHB and ACAA2
   Evidence: PMID 11356170

2. HMR_1175, EC 1.3.3.6
   8(R)-hydroxy-hexadeca-(4E,6E,10Z)-trienoate + O2 => 8(R)-hydroxy-hexadeca-(2E,4E,6E,10Z)-tetraenoate + H2O2  (mitochondria)
   Genes: ACOX3 or ACOX1
   Evidence: PMID 11356170

3. HMR_1176, EC 1.3.1.34
   8(R)-hydroxy-hexadeca-(2E,4E,6E,10Z)-tetraenoate + H+ + NADPH => 8(R)-hydroxy-hexadeca-(2E,6E,10Z)-trienoate + NADP+  (mitochondria)
   Genes: DECR1 or DECR2
   Evidence: PMID 11356170

4. HMR_1177, EC 4.2.1.17
   8(R)-hydroxy-hexadeca-(2E,6E,10Z)-trienoate + H2O => 3(S),8(R)-dihydroxy-(6E,10Z)-hexadecadienoate  (mitochondria)
   Genes: HADHA and EHHADH and ECHS1
   Evidence: PMID 11356170

5. HMR_1178, EC 1.1.1.35, 1.1.1.211
   3(S),8(R)-dihydroxy-(6E,10Z)-hexadecadienoate + NAD+ => 3-oxo-8(R)-hydroxy-hexadeca-(6E,10Z)-dienoate + H+ + NADH  (mitochondria)
   Genes: HSD17B10 and HADHA and HADH
   Evidence: PMID 11356170

6. HMR_1179, EC 2.3.1.16, 1.1.1.211
   3-oxo-8(R)-hydroxy-hexadeca-(6E,10Z)-dienoate + CoA => 6(R)-hydroxy-tetradeca-(4E,8Z)-dienoate + acetyl-CoA  (mitochondria)
   Genes: HADHA and HADHB and ACAA2
   Evidence: PMID 11356170

7. HMR_1180, EC 1.3.3.6
   6(R)-hydroxy-tetradeca-(4E,8Z)-dienoate + O2 => 6(R)-hydroxy-tetradeca-(2E,4E,8Z)-trienoate + H2O2  (mitochondria)
   Genes: ACOX3 or ACOX1
   Evidence: PMID 11356170

8. HMR_1181, EC 1.3.1.34
   6(R)-hydroxy-tetradeca-(2E,4E,8Z)-trienoate + H+ + NADPH <=> 6(R)-hydroxy-tetradeca-(2E,8Z)-dienoate + NADP+  (mitochondria)
   Genes: DECR1 or DECR2
   Evidence: PMID 11356170

9. HMR_1182, EC 4.2.1.17
   6(R)-hydroxy-tetradeca-(2E,8Z)-dienoate + H2O => 3(S),6(R)-dihydroxy-tetradec-(8Z)-enoate  (mitochondria)
   Genes: HADHA and EHHADH and ECHS1
   Evidence: PMID 11356170

10. HMR_1183, EC 1.1.1.35, 1.1.1.211
   3(S),6(R)-dihydroxy-tetradec-(8Z)-enoate + NAD+ => 3-oxo-6(R)-hydroxy-tetradec-8-cis-enoate + H+ + NADH  (mitochondria)
   Genes: HSD17B10 and HADHA and HADH
   Evidence: PMID 11356170

11. HMR_1184, EC 2.3.1.16, 1.1.1.211
   3-oxo-6(R)-hydroxy-tetradec-8-cis-enoate + CoA => 4(R)-hydroxy-dodec-(6Z)-enoate + acetyl-CoA  (mitochondria)
   Genes: HADHA and HADHB and ACAA2
   Evidence: PMID 11356170

12. HMR_1221, EC 2.3.1.16, 1.1.1.211
   3-oxo-8(S)-hydroxy-hexadeca-(6E,10Z)-dienoate + CoA <=> 6(S)-hydroxy-tetradeca-(4E,8Z)-dienoate + acetyl-CoA  (mitochondria)
   Genes: HADHA and HADHB and ACAA2
   Evidence: PMID 11356170

13. HMR_1223, EC 1.3.3.6
   6(S)-hydroxy-tetradeca-(4E,8Z)-dienoate + O2 => 6(S)-hydroxy-tetradeca-(2E,4E,8Z)-trienoate + H2O2  (mitochondria)
   Genes: ACOX3 or ACOX1
   Evidence: PMID 11356170

14. HMR_1222, EC 1.3.1.34
   6(S)-hydroxy-tetradeca-(2E,4E,8Z)-trienoate + H+ + NADPH <=> 6(S)-hydroxy-tetradeca-(2E,8Z)-dienoate + NADP+  (mitochondria)
   Genes: DECR1 or DECR2
   Evidence: PMID 11356170

15. HMR_1224, EC 4.2.1.17
   6(S)-hydroxy-tetradeca-(2E,8Z)-dienoate + H2O => 3(S),6(S)-dihydroxy-tetradec-(8Z)-enoate  (mitochondria)
   Genes: HADHA and EHHADH and ECHS1
   Evidence: PMID 11356170

16. HMR_1225, EC 1.1.1.35, 1.1.1.211
   3(S),6(S)-dihydroxy-tetradec-(8Z)-enoate + NAD+ => 3-oxo-6(S)-hydroxy-tetradec-(8Z)-enoate + H+ + NADH  (mitochondria)
   Genes: HSD17B10 and HADHA and HADH
   Evidence: PMID 11356170

17. HMR_1226, EC 2.3.1.16, 1.1.1.211
   3-oxo-6(S)-hydroxy-tetradec-(8Z)-enoate + CoA => 4(S)-hydroxy-dodec-(6Z)-enoate + acetyl-CoA  (mitochondria)
   Genes: HADHA and HADHB and ACAA2
   Evidence: PMID 11356170

18. HMR_1216, EC 2.3.1.16, 1.1.1.211
   3-oxo-10(S)-hydroxy-octadeca-(6E,8E,12Z)-trienoate + CoA => 8(S)-hydroxy-hexadeca-(4E,6E,10Z)-trienoate + acetyl-CoA  (mitochondria)
   Genes: HADHA and HADHB and ACAA2
   Evidence: PMID 11356170

19. HMR_1217, EC 1.3.3.6
   8(S)-hydroxy-hexadeca-(4E,6E,10Z)-trienoate + O2 => 8(S)-hydroxy-hexadeca-(2E,4E,6E,10Z)-tetraenoate + H2O2  (mitochondria)
   Genes: ACOX3 or ACOX1
   Evidence: PMID 11356170

20. HMR_1218, EC 1.3.1.34
   8(S)-hydroxy-hexadeca-(2E,4E,6E,10Z)-tetraenoate + H+ + NADPH => 8(S)-hydroxy-hexadeca-(2E,6E,10Z)-trienoate + NADP+  (mitochondria)
   Genes: DECR1 or DECR2
   Evidence: PMID 11356170

21. HMR_1219, EC 4.2.1.17
   3(S),8(S)-dihydroxy-(6E,10Z)-hexadecadienoate <=> 8(S)-hydroxy-hexadeca-(2E,6E,10Z)-trienoate + H2O  (mitochondria)
   Genes: HADHA and EHHADH and ECHS1
   Evidence: PMID 11356170

22. HMR_1220, EC 1.1.1.35, 1.1.1.211
   3(S),8(S)-dihydroxy-(6E,10Z)-hexadecadienoate + NAD+ <=> 3-oxo-8(S)-hydroxy-hexadeca-(6E,10Z)-dienoate + H+ + NADH  (mitochondria)
   Genes: HSD17B10 and HADHA and HADH
   Evidence: PMID 11356170